One subsystem of SRR9220417.asm1 (Gibbons-Lab/2021_microbiome_course_data), a genome-scale metabolic model of an organism or community that the file does not name: 20 reactions and 12 genes.
The model file names no subsystems; reactions are grouped by the subsystem or pathway that their identifiers have in BiGG, VMH, KEGG or MetaCyc, so a group may be only a fragment of its pathway.

reaction | equation | compartment | EC | gene rule | PMID
Adenylate kinase (Inorganic triphosphate) | AMP + Inorganic triphosphate <-> ADP + Diphosphate | cytosol | 2.7.4.3 | k141_7_13 | -
Adenylate kinase (Inorganic triphosphate) | AMP + Inorganic triphosphate <-> ADP + Diphosphate | cytosol | - | k141_7_13 | -
NCAIR synthetase and NCAIR mutase | 5-amino-1-(5-phospho-D-ribosyl)imidazole + ATP + Bicarbonate -> 5-amino-1-(5-phospho-D-ribosyl)imidazole-4-carboxylate + ADP + H+ + Phosphate | cytosol | - | k141_20_27 | -
ATP pyridoxal 5'-phosphotransferase | ATP + Pyridoxamine -> ADP + Pyridoxamine 5'-phosphate + H+ | cytosol | - | - | -
Carbamate kinase | ATP + CO2 + Ammonium -> ADP + Carbamoyl phosphate + 2 H+ | cytosol | - | k141_111_9 | -
CTP synthase  NH3 | ATP + Ammonium + UTP -> ADP + CTP + 2 H+ + Phosphate | cytosol | 6.3.4.2 | k141_98_6 | -
Cytidylate kinase (dCMP,dGTP) | Cytidine + DGTP <-> CMP + DGDP + H+ | cytosol | - | - | -
Dihydoorotic acid dehydrogenase NAD | (S)-Dihydroorotate + Nicotinamide adenine dinucleotide -> H+ + Nicotinamide adenine dinucleotide - reduced + Orotate | cytosol | - | k141_90_23 | -
Deoxyribokinase | ATP + Deoxyribose -> 2-Deoxy-D-ribose 5-phosphate + ADP + H+ | cytosol | - | k141_21_11 | -
DUTP diphosphatase | DUTP + H2O -> DUMP + Diphosphate + H+ | cytosol | - | k141_104_20 | -
Glutamyl-tRNA synthetase | ATP + L-Glutamate + TRNA (Glu) -> AMP + L-Glutamyl-tRNA(Glu) + Diphosphate | cytosol | - | k141_63_19 | -
5-Methylcytosine aminohydrolase | 5-Methylcytosine + H2O + H+ -> Ammonium + Thymine | cytosol | 3.5.4.1 | k141_23_13 | -
NAD kinase dTTP | DTTP + Nicotinamide adenine dinucleotide <-> DTDP + Nicotinamide adenine dinucleotide phosphate + H+ | cytosol | - | k141_65_17 | -
Nucleoside triphosphate pyrophosphorylase (ditp) | DITP(4-) + H2O -> DIMP C10H12N4O7P + Diphosphate + H+ | cytosol | - | k141_66_58 | -
Nucleoside triphosphate pyrophosphorylase (xtp) | H2O + XTP -> Diphosphate + Xanthosine 5'-phosphate + H+ | cytosol | - | k141_66_58 | -
Nucleoside triphosphate pyrophosphorylase (dgtp) | DGTP + H2O -> DGMP + Diphosphate + H+ | cytosol | - | k141_66_58 | -
Nucleoside triphosphate pyrophosphorylase (gtp) | GTP + H2O -> GMP + Diphosphate + H+ | cytosol | - | k141_66_58 | -
Nucleoside triphosphate pyrophosphorylase (utp) | H2O + UTP -> Diphosphate + UMP + H+ | cytosol | - | k141_66_58 | -
Nucleoside triphosphate pyrophosphorylase (itp) | H2O + ITP -> IMP + Diphosphate + H+ | cytosol | - | k141_66_58 | -
ITP cytidine 5'-phosphotransferase | Cytidine + ITP -> CMP + IDP + H+ | cytosol | - | k141_37_18 | -

Genes: k141_7_13, k141_20_27, k141_111_9, k141_98_6, k141_90_23, k141_21_11, k141_104_20, k141_63_19, k141_23_13, k141_65_17, k141_66_58, k141_37_18

Subsystem: Nucleotide Metabolism